# Cardiolipin Biosynthesis CL(22:5(7Z,10Z,13Z,16Z,19Z)/18:1(9Z)/16:1(9Z)/14:0) (SMP0700931)

Organism: Rattus norvegicus
Category: Metabolite Pathway / Metabolic
Propagated by homology from SMP0241437

## Summary
Cardiolipin (CL) is an important component of the inner mitochondrial membrane where it constitutes about 20% of the total lipid composition. It is essential for the optimal function of numerous enzymes that are involved in mitochondrial energy metabolism (Wikipedia). Cardiolipin biosynthesis occurs mainly in the mitochondria, but there also exists an alternative synthesis route for CDP-diacylglycerol that takes place in the endoplasmic reticulum. This second route may supplement this pathway. All membrane-localized enzymes are coloured dark green in the image. First, dihydroxyacetone phosphate (or glycerone phosphate) from glycolysis is used by the cytosolic enzyme glycerol-3-phosphate dehydrogenase [NAD(+)] to synthesize sn-glycerol 3-phosphate. Second, the mitochondrial outer membrane enzyme glycerol-3-phosphate acyltransferase esterifies an acyl-group to the sn-1 position of sn-glycerol 3-phosphate to form 1-acyl-sn-glycerol 3-phosphate (lysophosphatidic acid or LPA). Third, the enzyme 1-acyl-sn-glycerol-3-phosphate acyltransferase converts LPA into phosphatidic acid (PA or 1,2-diacyl-sn-glycerol 3-phosphate) by esterifying an acyl-group to the sn-2 position of the glycerol backbone. PA is then transferred to the inner mitochondrial membrane to continue cardiolipin synthesis. Fourth, magnesium-dependent phosphatidate cytidylyltransferase catalyzes the conversion of PA into CDP-diacylglycerol. Fifth, CDP-diacylglycerol--glycerol-3-phosphate 3-phosphatidyltransferase synthesizes phosphatidylglycerophosphate (PGP). Sixth, phosphatidylglycerophosphatase and protein-tyrosine phosphatase dephosphorylates PGP to form phosphatidylglycerol (PG). Last, cardiolipin synthase catalyzes the synthesis of cardiolipin by transferring a phosphatidyl group from a second CDP-diacylglycerol to PG. It requires a divalent metal cation cofactor.

## References
PMID 15057822, PMID 22673903, PMID 15489334, PMID 15632090